AGORA 1.03 Bradyrhizobium elkanii USDA 76: Nucleotide interconversion
Organism: Bradyrhizobium elkanii USDA 76
63 reactions and 103 genes.

1. Adenylate Kinase, EC 2.7.4.3
   AMP + ATP <-> 2 ADP  (cytosol)
   Genes: 398525.3.peg.37 or 398525.3.peg.6285

2. Adentylate Kinase (GTP), EC 2.7.4.10, 2.7.4.4
   AMP + GTP <-> ADP + GDP  (cytosol)
   Genes: 398525.3.peg.37 or 398525.3.peg.6285

3. Adenylate Cyclase, EC 4.6.1.1
   ATP -> 3,5-cyclic AMP(1-) + Diphosphate  (cytosol)
   Genes: (g.32186.CDS.7936 or g.32186.CDS.5763 or g.32186.CDS.6898 or g.32186.CDS.6841 or g.32186.CDS.7124 or g.32186.CDS.5422 or g.32186.CDS.6514 or g.32186.CDS.7167 or g.32186.CDS.7066 or g.32186.CDS.7896 or g.32186.CDS.6507 or g.32186.CDS.8358 or g.32186.CDS.2532 or g.32186.CDS.8252 or g.32186.CDS.2438 or g.32186.CDS.2317 or g.32186.CDS.8693 or g.32186.CDS.1045 or g.32186.CDS.5657 or g.32186.CDS.7873 or g.32186.CDS.598 or g.32186.CDS.3932 or g.32186.CDS.7743 or g.32186.CDS.444 or g.32186.CDS.1113 or g.32186.CDS.2781 or g.32186.CDS.8083 or g.32186.CDS.8002 or g.32186.CDS.5560 or g.32186.CDS.7156 or g.32186.CDS.6310 or g.32186.CDS.7691 or g.32186.CDS.369 or g.32186.CDS.7455 or g.32186.CDS.6621 or g.32186.CDS.7307) or (g.32186.CDS.7936 or g.32186.CDS.5763 or g.32186.CDS.6898 or g.32186.CDS.5422 or g.32186.CDS.6841 or g.32186.CDS.7124 or g.32186.CDS.6514 or g.32186.CDS.7167 or g.32186.CDS.7896 or g.32186.CDS.7066 or g.32186.CDS.6507 or g.32186.CDS.8358 or g.32186.CDS.8252 or g.32186.CDS.2532 or g.32186.CDS.2438 or g.32186.CDS.8693 or g.32186.CDS.2317 or g.32186.CDS.5657 or g.32186.CDS.1045 or g.32186.CDS.3932 or g.32186.CDS.7743 or g.32186.CDS.444 or g.32186.CDS.7873 or g.32186.CDS.598 or g.32186.CDS.1113 or g.32186.CDS.8002 or g.32186.CDS.2781 or g.32186.CDS.8083 or g.32186.CDS.7691 or g.32186.CDS.5560 or g.32186.CDS.6310 or g.32186.CDS.7156 or g.32186.CDS.7455 or g.32186.CDS.7307 or g.32186.CDS.6621 or g.32186.CDS.369)

4. 3, 5-Cyclic-Nucleotide Phosphodiesterase, EC 3.1.4.17, 3.1.4.53
   3,5-cyclic AMP(1-) + H2O -> AMP + H+  (cytosol)
   Genes: g.32186.CDS.7704

5. Adenylyl-Selenate Kinase, EC 2.7.1.25
   Adenylylselenate + ATP -> 3-Phosphoadenylylselenate + ADP + H+  (cytosol)
   Genes: 398525.3.peg.2434 or 398525.3.peg.3515 or 398525.3.peg.3516

6. Adenosine Monophosphate Deaminase, EC 3.5.4.17, 3.5.4.6
   AMP + H2O + H+ -> IMP + Ammonium  (cytosol)
   Genes: g.32186.CDS.565 or g.32186.CDS.5986

7. Adenylosuccinate Synthase, EC 6.3.4.4
   L-aspartate(1-) + GTP + IMP -> N6-(1,2-Dicarboxyethyl)-AMP + GDP + 2 H+ + phosphate  (cytosol)
   Genes: 398525.3.peg.8723

8. IMP Dehydrogenase, EC 1.1.1.205
   H2O + IMP + NAD+ -> H+ + NADH + Xanthosine 5-phosphate  (cytosol)
   Genes: 398525.3.peg.1 or 398525.3.peg.13 or 398525.3.peg.158 or 398525.3.peg.183 or 398525.3.peg.195 or 398525.3.peg.196 or 398525.3.peg.201 or 398525.3.peg.27 or 398525.3.peg.33 or 398525.3.peg.4358 or 398525.3.peg.4937 or 398525.3.peg.7345 or 398525.3.peg.7353 or 398525.3.peg.7359 or 398525.3.peg.7378 or 398525.3.peg.8855

9. GMP Synthase, EC 6.3.5.2
   ATP + L-glutamine + H2O + Xanthosine 5-phosphate -> AMP + L-glutamate(1-) + GMP + 2 H+ + Diphosphate  (cytosol)
   Genes: 398525.3.peg.4954

10. Guanylate Kinase (GMP:ATP), EC 2.7.4.8
   ATP + GMP <-> ADP + GDP  (cytosol)
   Genes: (g.32186.CDS.5192 or g.32186.CDS.3901) or (g.32186.CDS.3901 or g.32186.CDS.5192)

11. guanylate kinase (GMPdATP), EC 2.7.4.8
   dATP + GMP <-> dADP + GDP  (cytosol)
   Genes: g.32186.CDS.3901 or g.32186.CDS.5192

12. adenylate kinase (dATP)
   AMP + dATP <-> ADP + dADP  (cytosol)
   Genes: 398525.3.peg.37 or 398525.3.peg.6285

13. Nucleoside-Diphosphate Kinase (ATP:dADP), EC 2.7.4.6
   ATP + dADP <-> ADP + dATP  (cytosol)
   Genes: g.32186.CDS.5757

14. ATP:AMP Phosphotransferase Ec:2.7.4.11
   ATP + dAMP(2-) <-> ADP + dADP  (cytosol)
   Genes: g.32186.CDS.659 or g.32186.CDS.6288

15. 5-Nucleotidase (GMP), EC 3.1.3.5
   GMP + H2O -> Guanosine + phosphate  (cytosol)
   Genes: g.32186.CDS.3478

16. Guanosine Aminohydrolase, EC 3.5.4.15
   Guanosine + H2O + H+ <-> Ammonium + xanthosine  (cytosol)
   Genes: g.32186.CDS.6634

17. 5-Nucleotidase (XMP), EC 3.1.3.5
   H2O + Xanthosine 5-phosphate -> phosphate + xanthosine  (cytosol)
   Genes: g.32186.CDS.3478

18. AMP nucleosidase, EC 3.2.2.4
   AMP + H2O -> Adenine + alpha-D-Ribose 5-phosphate  (cytosol)
   Genes: g.32186.CDS.6146

19. adenine deaminase, EC 3.5.4.2
   Adenine + H2O + H+ -> Hypoxanthine + Ammonium  (cytosol)
   Genes: g.32186.CDS.3542

20. hypoxanthine dehydrogenase, EC 1.17.1.4
   H2O + Hypoxanthine + NAD+ -> H+ + NADH + Xanthine  (cytosol)
   Genes: g.32186.CDS.3989 or (g.32186.CDS.7889 or g.32186.CDS.3424 or g.32186.CDS.2810) or (g.32186.CDS.6218 or g.32186.CDS.382 or g.32186.CDS.4767) or g.32186.CDS.6498 or (g.32186.CDS.6326 or g.32186.CDS.4844)

21. 3, 5-Bisphosphate Nucleotidase, EC 3.1.3.7, 3.1.3.97
   H2O + adenosine 3,5-bismonophosphate(4-) -> AMP + phosphate  (cytosol)
   Genes: g.32186.CDS.7028

22. Cytidylate Kinase (CMP), EC 2.7.4.14, 2.7.4.25
   ATP + CMP <-> ADP + CDP  (cytosol)
   Genes: g.32186.CDS.1454

23. adenylate kinase (CTP)
   AMP + CTP <-> ADP + CDP  (cytosol)
   Genes: 398525.3.peg.37 or 398525.3.peg.6285

24. Nucleoside-Diphosphate Kinase (ATP:CDP), EC 2.7.4.6
   ATP + CDP <-> ADP + CTP  (cytosol)
   Genes: g.32186.CDS.5757

25. dCTP deaminase, EC 3.5.4.13
   CTP + H2O + H+ -> Ammonium + UTP  (cytosol)
   Genes: g.32186.CDS.919

26. CTP Synthase (NH3), EC 6.3.4.2
   ATP + Ammonium + UTP -> ADP + CTP + 2 H+ + phosphate  (cytosol)
   Genes: g.32186.CDS.5846 or g.32186.CDS.1070

27. Nucleoside-Diphosphate Kinase (ATP:UDP), EC 2.7.4.6
   ATP + UDP <-> ADP + UTP  (cytosol)
   Genes: 398525.3.peg.5100

28. Uridine triphosphate:AMP phosphotransferase
   AMP + UTP <-> ADP + UDP  (cytosol)
   Genes: 398525.3.peg.37 or 398525.3.peg.6285

29. Ribonucleoside-Diphosphate Reductase (CDP), EC 1.17.4.1
   CDP + Reduced thioredoxin -> dCDP + H2O + Oxidized thioredoxin  (cytosol)
   Genes: g.32186.CDS.3559 or g.32186.CDS.3658

30. adenylate kinase (dCTP)
   AMP + dCTP <-> ADP + dCDP  (cytosol)
   Genes: 398525.3.peg.37 or 398525.3.peg.6285

31. Cytidylate Kinase (dCMP), EC 2.7.4.13, 2.7.4.14, 2.7.4.25
   ATP + dCMP <-> ADP + dCDP  (cytosol)
   Genes: g.32186.CDS.1454

32. Nucleoside-Diphosphate Kinase (ATP:dCDP), EC 2.7.4.6
   ATP + dCDP <-> ADP + dCTP  (cytosol)
   Genes: g.32186.CDS.5757

33. dCTP deaminase, EC 3.5.4.13
   dCTP + H2O + H+ -> dUTP + Ammonium  (cytosol)
   Genes: g.32186.CDS.919

34. adenylate kinase (dUTP)
   AMP + dUTP <-> ADP + dUDP  (cytosol)
   Genes: 398525.3.peg.37 or 398525.3.peg.6285

35. Nucleoside-Diphosphate Kinase (ATP:dUDP), EC 2.7.4.6
   ATP + dUDP <-> ADP + dUTP  (cytosol)
   Genes: g.32186.CDS.5757

36. ATP:dUMP Phosphotransferase
   ATP + dUMP <-> ADP + dUDP  (cytosol)
   Genes: g.32186.CDS.5610 or (g.32186.CDS.3901 or g.32186.CDS.5192)

37. Nucleoside-Diphosphate Kinase (ATP:GDP), EC 2.7.4.6
   ATP + GDP <-> ADP + GTP  (cytosol)
   Genes: g.32186.CDS.5757

38. 5-Nucleotidase (dAMP), EC 3.1.3.5, 3.1.3.89
   dAMP(2-) + H2O -> 2-deoxyadenosine + phosphate  (cytosol)
   Genes: g.32186.CDS.3478

39. Deoxyadenosine Deaminase, EC 3.5.4.4
   2-deoxyadenosine + H2O + H+ -> Deoxyinosine + Ammonium  (cytosol)
   Genes: g.32186.CDS.5371

40. 5-Nucleotidase (AMP), EC 3.1.3.5
   AMP + H2O -> Adenosine + phosphate  (cytosol)
   Genes: g.32186.CDS.3478

41. Adenosine Kinase, EC 2.7.1.20, 2.7.1.74
   Adenosine + ATP -> ADP + AMP + H+  (cytosol)
   Genes: g.32186.CDS.1645

42. 3, 5-Cyclic-Nucleotide Phosphodiesterase, EC 3.1.4.17, 3.1.4.35
   3,5-cyclic GMP(1-) + H2O -> GMP + H+  (cytosol)
   Genes: g.32186.CDS.7704

43. guanosine-3,5-bis(diphosphate) 3-diphosphatase, EC 3.1.7.2
   H2O + Guanosine 3,5-bis(diphosphate) -> GDP + Diphosphate  (cytosol)
   Genes: g.32186.CDS.6017

44. Ribonucleoside-Diphosphate Reductase (ADP), EC 1.17.4.1
   ADP + Reduced thioredoxin -> dADP + H2O + Oxidized thioredoxin  (cytosol)
   Genes: g.32186.CDS.3559 or g.32186.CDS.3658

45. Ribonucleoside-Diphosphate Reductase (GDP), EC 1.17.4.1
   GDP + Reduced thioredoxin -> dGDP + H2O + Oxidized thioredoxin  (cytosol)
   Genes: g.32186.CDS.3559 or g.32186.CDS.3658

46. adenylate kinase (dGTP)
   AMP + dGTP <-> ADP + dGDP  (cytosol)
   Genes: 398525.3.peg.37 or 398525.3.peg.6285

47. Deoxyguanylate Kinase (dGMP:ATP), EC 2.7.4.12, 2.7.4.13, 2.7.4.8
   ATP + dGMP <-> ADP + dGDP  (cytosol)
   Genes: (g.32186.CDS.5192 or g.32186.CDS.3901) or (g.32186.CDS.5192 or g.32186.CDS.3901)

48. Nucleoside-Diphosphate Kinase (ATP:dGDP), EC 2.7.4.6
   ATP + dGDP <-> ADP + dGTP  (cytosol)
   Genes: g.32186.CDS.5757

49. Nucleoside triphosphate tripolyhydrolase, EC 3.1.5.1
   dGTP + H2O -> Deoxyguanosine + triphosphate(5-)  (cytosol)
   Genes: g.32186.CDS.5059

50. ATP:Deoxyguanosine 5-Phosphotransferase
   ATP + Deoxyguanosine -> ADP + dGMP + H+  (cytosol)

51. 5-Nucleotidase (dGMP), EC 3.1.3.5, 3.1.3.89
   dGMP + H2O -> Deoxyguanosine + phosphate  (cytosol)
   Genes: g.32186.CDS.3478

52. adenylate kinase (Inorganic triphosphate), EC 2.7.4.3
   AMP + triphosphate(5-) <-> ADP + Diphosphate  (cytosol)
   Genes: g.32186.CDS.659 or g.32186.CDS.6288

53. Ribonucleoside-Diphosphate Reductase (UDP), EC 1.17.4.1
   Reduced thioredoxin + UDP -> dUDP + H2O + Oxidized thioredoxin  (cytosol)
   Genes: g.32186.CDS.3559 or g.32186.CDS.3658

54. Sulfate Adenylyltransferase, EC 2.7.7.4
   ATP + H+ + sulfate -> 5-adenylyl sulfate(2-) + Diphosphate  (cytosol)
   Genes: (g.32186.CDS.2158 or g.32186.CDS.3181) or (g.32186.CDS.3919 or g.32186.CDS.3532 or g.32186.CDS.2017)

55. Adenylyl-Sulfate Kinase, EC 2.7.1.25
   5-adenylyl sulfate(2-) + ATP -> ADP + H+ + Phosphoadenosine phosphosulfate  (cytosol)
   Genes: 398525.3.peg.2434 or 398525.3.peg.3515 or 398525.3.peg.3516

56. Thymidine Kinase (ATP:Thymidine), EC 2.7.1.145, 2.7.1.21
   ATP + Thymidine -> ADP + dTMP + H+  (cytosol)

57. DTMP Kinase, EC 2.7.4.12, 2.7.4.13, 2.7.4.9
   ATP + dTMP -> ADP + dTDP  (cytosol)
   Genes: g.32186.CDS.5848 or g.32186.CDS.7162

58. adenylate kinase (dTTP)
   AMP + dTTP <-> ADP + dTDP  (cytosol)
   Genes: 398525.3.peg.37 or 398525.3.peg.6285

59. Nucleoside-Diphosphate Kinase (ATP:dTDP), EC 2.7.4.6
   ATP + dTDP <-> ADP + dTTP  (cytosol)
   Genes: g.32186.CDS.5757

60. Thymidylate Synthase, EC 2.1.1.45
   dUMP + 5,10-Methylenetetrahydrofolate -> 7,8-Dihydrofolate + dTMP  (cytosol)
   Genes: g.32186.CDS.7871

61. UMP Kinase, EC 2.7.4.14, 2.7.4.22, 2.7.4.4
   ATP + UMP <-> ADP + UDP  (cytosol)
   Genes: 398525.3.peg.5839

62. ITPcytidine 5-phosphotransferase
   Cytidine + ITP(3-) -> CMP + H+ + IDP(3-)  (cytosol)
   Genes: g.32186.CDS.1454

63. Nucleoside-Diphosphate Kinase (ATP:IDP), EC 2.7.4.6
   ATP + IDP(3-) <-> ADP + ITP(3-)  (cytosol)
   Genes: g.32186.CDS.5757

Genes: g.32186.CDS.3542, 398525.3.peg.37, 398525.3.peg.6285, g.32186.CDS.659, g.32186.CDS.6288, g.32186.CDS.7936, g.32186.CDS.5763, g.32186.CDS.6898, g.32186.CDS.6841, g.32186.CDS.7124, g.32186.CDS.5422, g.32186.CDS.6514, g.32186.CDS.7167, g.32186.CDS.7066, g.32186.CDS.7896, g.32186.CDS.6507, g.32186.CDS.8358, g.32186.CDS.2532, g.32186.CDS.8252, g.32186.CDS.2438, g.32186.CDS.2317, g.32186.CDS.8693, g.32186.CDS.1045, g.32186.CDS.5657, g.32186.CDS.7873, g.32186.CDS.598, g.32186.CDS.3932, g.32186.CDS.7743, g.32186.CDS.444, g.32186.CDS.1113, g.32186.CDS.2781, g.32186.CDS.8083, g.32186.CDS.8002, g.32186.CDS.5560, g.32186.CDS.7156, g.32186.CDS.6310, g.32186.CDS.7691, g.32186.CDS.369, g.32186.CDS.7455, g.32186.CDS.6621, g.32186.CDS.7307, g.32186.CDS.1645, 398525.3.peg.2434, 398525.3.peg.3515, 398525.3.peg.3516, 398525.3.peg.8723, g.32186.CDS.565, g.32186.CDS.5986, g.32186.CDS.6146, g.32186.CDS.7028, g.32186.CDS.5846, g.32186.CDS.1070, g.32186.CDS.1454, g.32186.CDS.5371, g.32186.CDS.919, g.32186.CDS.5192, g.32186.CDS.3901, g.32186.CDS.5848, g.32186.CDS.7162, 398525.3.peg.4954, g.32186.CDS.3989, g.32186.CDS.7889, g.32186.CDS.3424, g.32186.CDS.2810, g.32186.CDS.6218, g.32186.CDS.382, g.32186.CDS.4767, g.32186.CDS.6498, g.32186.CDS.6326, g.32186.CDS.4844, 398525.3.peg.1, 398525.3.peg.13, 398525.3.peg.158, 398525.3.peg.183, 398525.3.peg.195, 398525.3.peg.196, 398525.3.peg.201, 398525.3.peg.27, 398525.3.peg.33, 398525.3.peg.4358, 398525.3.peg.4937, 398525.3.peg.7345, 398525.3.peg.7353, 398525.3.peg.7359, 398525.3.peg.7378, 398525.3.peg.8855, g.32186.CDS.5757, 398525.3.peg.5100, g.32186.CDS.3478, g.32186.CDS.5059, g.32186.CDS.7704, g.32186.CDS.6017, g.32186.CDS.3559, g.32186.CDS.3658, g.32186.CDS.2158, g.32186.CDS.3181, g.32186.CDS.3919, g.32186.CDS.3532, g.32186.CDS.2017, g.32186.CDS.7871, 398525.3.peg.5839, g.32186.CDS.5610, g.32186.CDS.6634